A KEGG organism pathway
Organism: Brucella suis 1330 (Prokaryotes > Bacteria > Alphaproteobacteria > Brucella) (part 2 of 2)
Projected from a reference pathway through KEGG orthologs, so not all of it need apply to this organism.

Further reactions
  Acetyl-CoA <=> Malonyl-CoA. ATP + Acetyl-CoA + HCO3- <=> ADP + Orthophosphate + Malonyl-CoA (R00742, EC 6.4.1.2). Catalysed by acetyl-CoA carboxylase, biotin carboxylase subunit: accC (BS1330_I0902); acetyl-CoA carboxylase carboxyl transferase subunit alpha: accA (BS1330_I2026); acetyl-CoA carboxylase carboxyl transferase subunit beta: accD (BS1330_I2101); acetyl-CoA carboxylase biotin carboxyl carrier protein: accB (BS1330_I0903).
  Acetaldehyde <=> Acetate. Acetaldehyde + NAD+ + H2O <=> Acetate + NADH + H+ (R00710, EC 1.2.1.3). Catalysed by aldehyde dehydrogenase (NAD+): BS1330_II0666, BS1330_II1006.
  Acetate <=> Acetyl-CoA. ATP + Acetate + CoA <=> AMP + Diphosphate + Acetyl-CoA (R00235, EC 6.2.1.1). Catalysed by acetyl-CoA synthetase: BS1330_I1805, BS1330_II0447.
  Acetaldehyde <=> Acetate. Acetaldehyde + NADP+ + H2O <=> Acetate + NADPH + H+ (R00711, EC 1.2.1.-). Catalysed by aldehyde dehydrogenase: BS1330_I0202.
  Malonyl-CoA <=> Dodecanoyl-[acyl-carrier protein]. Malonyl-CoA + Acetyl-CoA <=> Dodecanoyl-[acyl-carrier protein] (R11671). Catalysed by 3-oxoacyl-[acyl-carrier protein] reductase: fabG (BS1330_I0459), fabG (BS1330_I2037), BS1330_II0030, fabG (BS1330_II0393), fabG (BS1330_II0770), fabG (BS1330_II1005); enoyl-[acyl-carrier protein] reductase I: fabI-1 (BS1330_I0421), fabI-2 (BS1330_I2165); [acyl-carrier-protein] S-malonyltransferase: fabD.
  L-Aspartate <=> Oxaloacetate. L-Aspartate + 2-Oxoglutarate <=> Oxaloacetate + L-Glutamate (R00355, EC 2.6.1.1). Catalysed by aspartate aminotransferase: aspC.
  Oxaloacetate <=> Phosphoenolpyruvate. ATP + Oxaloacetate <=> ADP + Phosphoenolpyruvate + CO2 (R00341, EC 4.1.1.49). Catalysed by phosphoenolpyruvate carboxykinase (ATP): pckA (BS1330_I2083).
  Pyruvate <=> Phosphoenolpyruvate. ATP + Pyruvate <=> ADP + Phosphoenolpyruvate (R00200, EC 2.7.1.40). Catalysed by pyruvate kinase: pyk (BS1330_I1742).
  Pyruvate <=> Acetyl-CoA. Pyruvate + CoA + NAD+ <=> Acetyl-CoA + CO2 + NADH + H+ (R00209, EC 1.2.1.104). Catalysed by pyruvate dehydrogenase E1 component subunit alpha: pdhA (BS1330_I1125); pyruvate dehydrogenase E1 component subunit beta: pdhB (BS1330_I1124); dihydrolipoyl dehydrogenase: lpdA-1, lpdA-2, lpdA-3; pyruvate dehydrogenase E2 component (dihydrolipoyllysine-residue acetyltransferase): aceF (BS1330_I1123), BS1330_II0033.
  4-Coumarate <=> 4-Hydroxystyrene. 4-Coumarate <=> 4-Hydroxystyrene + CO2 (R02952, EC 4.1.1.102). Catalysed by flavin prenyltransferase: BS1330_II0290.
  L-Tyrosine <=> 3-(4-Hydroxyphenyl)pyruvate. L-Tyrosine + 2-Oxoglutarate <=> 3-(4-Hydroxyphenyl)pyruvate + L-Glutamate (R00734, EC 2.6.1.1, 2.6.1.9). Catalysed by aspartate aminotransferase: aspC; histidinol-phosphate aminotransferase: BS1330_I0631, hisC.
  Dimethylallyl diphosphate <=> tRNA containing 6-isopentenyladenosine. Dimethylallyl diphosphate + tRNA adenine <=> Diphosphate + tRNA containing 6-isopentenyladenosine (R01122, EC 2.5.1.75). Catalysed by tRNA dimethylallyltransferase: miaA (BS1330_I1384).
  Dimethylallyl diphosphate <=> 1-Hydroxy-2-methyl-2-butenyl 4-diphosphate. Dimethylallyl diphosphate + 2 Oxidized ferredoxin + H2O <=> 1-Hydroxy-2-methyl-2-butenyl 4-diphosphate + 2 Reduced ferredoxin + 2 H+ (R08210, EC 1.17.7.4). Catalysed by 4-hydroxy-3-methylbut-2-en-1-yl diphosphate reductase: ispH.
  Menaquinone <=> Menaquinol. Menaquinone + H+ + NADH <=> Menaquinol + NAD+ (R02964, EC 1.6.5.2). Catalysed by NAD(P)H dehydrogenase (quinone): wrbA (BS1330_I1045).
  Isochorismate <=> (2S,3S)-2,3-Dihydro-2,3-dihydroxybenzoate. Isochorismate + H2O <=> (2S,3S)-2,3-Dihydro-2,3-dihydroxybenzoate + Pyruvate (R03037, EC 3.3.2.1). Catalysed by bifunctional isochorismate lyase / aryl carrier protein: entB (BS1330_II0014).
  (2S,3S)-2,3-Dihydro-2,3-dihydroxybenzoate <=> 2,3-Dihydroxybenzoate. (2S,3S)-2,3-Dihydro-2,3-dihydroxybenzoate + NAD+ <=> 2,3-Dihydroxybenzoate + NADH + H+ (R01505, EC 1.3.1.28). Catalysed by 2,3-dihydro-2,3-dihydroxybenzoate dehydrogenase: entA (BS1330_II0013).
  2,3-Dihydroxybenzoate <=> Enterochelin. 6 ATP + 3 2,3-Dihydroxybenzoate + 3 L-Serine <=> Enterochelin + 6 AMP + 6 Diphosphate (R07644, EC 6.3.2.14). Catalysed by bifunctional isochorismate lyase / aryl carrier protein: entB; enterobactin synthetase component D / holo-[acyl-carrier protein] synthase: BS1330_II0012; 2,3-dihydroxybenzoate---[aryl-carrier protein] ligase: entE (BS1330_II0015); L-serine---[L-seryl-carrier protein] ligase: BS1330_II0017.
  Phylloquinol <=> Phylloquinone. Phylloquinone + NADH + H+ <=> Phylloquinol + NAD+ (R03816, EC 1.6.5.2). Catalysed by NAD(P)H dehydrogenase (quinone): wrbA.
  2-Oxoglutarate <=> Succinyl-CoA. 2-Oxoglutarate + CoA + NAD+ <=> Succinyl-CoA + CO2 + NADH + H+ (R08549, EC 1.2.1.105). Catalysed by 2-oxoglutarate dehydrogenase E1 component: sucA (BS1330_I1917); dihydrolipoyl dehydrogenase: lpdA-1, lpdA-2, lpdA-3; 2-oxoglutarate dehydrogenase E2 component (dihydrolipoamide succinyltransferase): sucB (BS1330_I1916).
  L-Glutamate <=> 2-Oxoglutarate. 2 L-Glutamate + NADP+ <=> L-Glutamine + 2-Oxoglutarate + NADPH + H+ (R00114, EC 1.4.1.13). Catalysed by glutamate synthase (NADPH) large chain: gltB (BS1330_II0054); glutamate synthase (NADPH) small chain: gltD (BS1330_II0055).
  L-Glutamate <=> L-Glutamyl 5-phosphate. ATP + L-Glutamate <=> ADP + L-Glutamyl 5-phosphate (R00239, EC 2.7.2.11). Catalysed by glutamate 5-kinase: proB (BS1330_I1838).
  L-Glutamate <=> N-Acetyl-L-glutamate. Acetyl-CoA + L-Glutamate <=> CoA + N-Acetyl-L-glutamate (R00259, EC 2.3.1.1). Catalysed by glutamate N-acetyltransferase / amino-acid N-acetyltransferase: argJ (BS1330_I1935).
  N-Acetyl-L-glutamate <=> N-Acetyl-L-glutamate 5-phosphate. ATP + N-Acetyl-L-glutamate <=> ADP + N-Acetyl-L-glutamate 5-phosphate (R02649, EC 2.7.2.8). Catalysed by acetylglutamate kinase: argB (BS1330_II1017).
  Uroporphyrinogen I <=> Coproporphyrinogen I. Uroporphyrinogen I <=> Coproporphyrinogen I + 4 CO2 (R04972, EC 4.1.1.37). Catalysed by uroporphyrinogen decarboxylase: hemE.
  Heme <=> Heme O. Heme + H2O + trans,trans-Farnesyl diphosphate <=> Heme O + Diphosphate (R07411, EC 2.5.1.141). Catalysed by heme o synthase: ctaB (BS1330_I0470).
  Heme O <=> Heme A. Heme O + H2O + 2 Acceptor <=> Heme A + 2 Reduced acceptor (R07412, EC 1.17.99.9). Catalysed by heme a synthase: BS1330_I0783.
  3-Phospho-D-glycerate <=> 3-Phospho-D-glyceroyl phosphate. ATP + 3-Phospho-D-glycerate <=> ADP + 3-Phospho-D-glyceroyl phosphate (R01512, EC 2.7.2.3). Catalysed by phosphoglycerate kinase: pgk (BS1330_I1723).
  3-Phospho-D-glycerate <=> 3-Phosphonooxypyruvate. 3-Phospho-D-glycerate + NAD+ <=> 3-Phosphonooxypyruvate + NADH + H+ (R01513, EC 1.1.1.95). Catalysed by D-3-phosphoglycerate dehydrogenase / 2-oxoglutarate reductase: serA-1 (BS1330_I1679), serA-2 (BS1330_II0450).
  L-Serine <=> Pyruvate. L-Serine <=> Pyruvate + Ammonia (R00220, EC 4.3.1.17, 4.3.1.19). Catalysed by L-serine dehydratase: sda (BS1330_I1171); threonine dehydratase: BS1330_I1047.
  L-Serine <=> O-Phospho-L-serine. O-Phospho-L-serine + H2O <=> L-Serine + Orthophosphate (R00582, EC 3.1.3.3). Catalysed by phosphoserine phosphatase: serB (BS1330_I1385).
  O-Phospho-L-serine <=> 3-Phosphonooxypyruvate. O-Phospho-L-serine + 2-Oxoglutarate <=> 3-Phosphonooxypyruvate + L-Glutamate (R04173, EC 2.6.1.52). Catalysed by phosphoserine aminotransferase: serC (BS1330_I1681).
  L-Cystathionine <=> L-Homocysteine. L-Cystathionine + H2O <=> L-Homocysteine + Ammonia + Pyruvate (R01286, EC 4.4.1.13). Catalysed by cysteine-S-conjugate beta-lyase: metC (BS1330_I0735).
  L-Homocysteine <=> L-Methionine. 5-Methyltetrahydrofolate + L-Homocysteine <=> Tetrahydrofolate + L-Methionine (R00946, EC 2.1.1.13). Catalysed by 5-methyltetrahydrofolate--homocysteine methyltransferase: metH (BS1330_I0188).
  2-(2'-Methylthio)ethylmalic acid <=> 3-(2'-Methylthio)ethylmalic acid (R08620, EC 4.2.1.170). Catalysed by 3-isopropylmalate/(R)-2-methylmalate dehydratase large subunit: leuC.
  D-Glycerate <=> 2-Phospho-D-glycerate. D-Glycerate + ATP <=> 2-Phospho-D-glycerate + ADP (R08572, EC 2.7.1.165). Catalysed by glycerate 2-kinase: BS1330_I0356.
  2-Phospho-D-glycerate <=> Phosphoenolpyruvate. 2-Phospho-D-glycerate <=> Phosphoenolpyruvate + H2O (R00658, EC 4.2.1.11). Catalysed by enolase 1/2/3: eno (BS1330_I1128).
  2-Phospho-D-glycerate <=> 3-Phospho-D-glycerate (R01518, EC 5.4.2.11). Catalysed by 2,3-bisphosphoglycerate-dependent phosphoglycerate mutase: gpm (BS1330_II1044).
  Ammonia <=> L-Glutamine. L-Glutamine + H2O <=> L-Glutamate + Ammonia (R00256, EC 3.5.1.2, 6.3.5.5). Catalysed by glutaminase: BS1330_II0337; carbamoyl-phosphate synthase large subunit: carB; carbamoyl-phosphate synthase small subunit: carA; phosphoribosylformylglycinamidine synthase subunit PurQ / glutaminase: purQ (BS1330_I0836).
  L-Proline <=> (S)-1-Pyrroline-5-carboxylate. L-Proline + NAD+ <=> (S)-1-Pyrroline-5-carboxylate + NADH + H+ (R01248, EC 1.5.1.2). Catalysed by pyrroline-5-carboxylate reductase: proC (BS1330_II0775).
  L-Proline <=> (S)-1-Pyrroline-5-carboxylate. L-Proline + NADP+ <=> (S)-1-Pyrroline-5-carboxylate + NADPH + H+ (R01251, EC 1.5.1.2). Catalysed by pyrroline-5-carboxylate reductase: proC.
  L-Proline <=> (S)-1-Pyrroline-5-carboxylate. L-Proline + Quinone <=> (S)-1-Pyrroline-5-carboxylate + Hydroquinone (R01253, EC 1.5.5.2). Catalysed by RHH-type transcriptional regulator, proline utilization regulon repressor / proline dehydrogenase / delta 1-pyrroline-5-carboxylate dehydrogenase: putA (BS1330_II0715).
  ATP + Glycerol <=> ADP + sn-Glycerol 3-phosphate (R00847, EC 2.7.1.30). Catalysed by glycerol kinase: glpK (BS1330_II0440).
  Links D-Glyceraldehyde and D-Glycerate. D-Glyceraldehyde + NAD+ + H2O <=> D-Glycerate + NADH + H+ (R01752, EC 1.2.1.3). Catalysed by aldehyde dehydrogenase (NAD+): BS1330_II0666, BS1330_II1006.
  CDP-diacylglycerol <=> Phosphatidylserine. CDP-diacylglycerol + L-Serine <=> CMP + Phosphatidylserine (R01800, EC 2.7.8.8). Catalysed by CDP-diacylglycerol---serine O-phosphatidyltransferase: pssA (BS1330_I0445).
  Phosphatidylserine <=> Phosphatidylethanolamine. Phosphatidylserine <=> Phosphatidylethanolamine + CO2 (R02055, EC 4.1.1.65). Catalysed by phosphatidylserine decarboxylase: BS1330_I0444.
  Phosphatidate <=> CDP-diacylglycerol. CTP + Phosphatidate <=> Diphosphate + CDP-diacylglycerol (R01799, EC 2.7.7.41). Catalysed by phosphatidate cytidylyltransferase: cdsA (BS1330_I1153).
  CDP-diacylglycerol <=> Phosphatidylcholine. CDP-diacylglycerol + Choline <=> CMP + Phosphatidylcholine (R05794, EC 2.7.8.24). Catalysed by phosphatidylcholine synthase: pcs (BS1330_II0567).
  Phosphatidate <=> 1-Acyl-sn-glycerol 3-phosphate. Phosphatidate + CoA <=> 1-Acyl-sn-glycerol 3-phosphate + Acyl-CoA (R02241, EC 2.3.1.51). Catalysed by 1-acyl-sn-glycerol-3-phosphate acyltransferase: BS1330_I1988.
  1,2-Diacyl-sn-glycerol <=> Phosphatidate. ATP + 1,2-Diacyl-sn-glycerol <=> ADP + Phosphatidate (R02240, EC 2.7.1.107). Catalysed by diacylglycerol kinase (ATP): dgkA (BS1330_I1010).
  Phosphatidylethanolamine <=> Phosphatidyl-N-methylethanolamine. S-Adenosyl-L-methionine + Phosphatidylethanolamine <=> S-Adenosyl-L-homocysteine + Phosphatidyl-N-methylethanolamine (R02056, EC 2.1.1.17). Catalysed by phosphatidylethanolamine/phosphatidyl-N-methylethanolamine N-methyltransferase: pmtA (BS1330_I2121).
  Phosphatidyl-N-methylethanolamine <=> Phosphatidyl-N-dimethylethanolamine. S-Adenosyl-L-methionine + Phosphatidyl-N-methylethanolamine <=> S-Adenosyl-L-homocysteine + Phosphatidyl-N-dimethylethanolamine (R03424, EC 2.1.1.71). Catalysed by phosphatidylethanolamine/phosphatidyl-N-methylethanolamine N-methyltransferase: pmtA.
  Phosphatidyl-N-dimethylethanolamine <=> Phosphatidylcholine. S-Adenosyl-L-methionine + Phosphatidyl-N-dimethylethanolamine <=> S-Adenosyl-L-homocysteine + Phosphatidylcholine (R01320, EC 2.1.1.71). Catalysed by phosphatidylethanolamine/phosphatidyl-N-methylethanolamine N-methyltransferase: pmtA.
  ADP <=> ATP. ATP + NDP <=> ADP + Nucleoside triphosphate (R00331, EC 2.7.4.6). Catalysed by nucleoside-diphosphate kinase: ndk (BS1330_I0690).
  L-Glutamate 5-semialdehyde <=> L-Glutamyl 5-phosphate. L-Glutamate 5-semialdehyde + Orthophosphate + NADP+ <=> L-Glutamyl 5-phosphate + NADPH + H+ (R03313, EC 1.2.1.41). Catalysed by glutamate-5-semialdehyde dehydrogenase: proA (BS1330_I1837).
  N-Acetyl-L-glutamate 5-semialdehyde <=> N-Acetyl-L-glutamate 5-phosphate. N-Acetyl-L-glutamate 5-semialdehyde + Orthophosphate + NADP+ <=> N-Acetyl-L-glutamate 5-phosphate + NADPH + H+ (R03443, EC 1.2.1.38). Catalysed by N-acetyl-gamma-glutamyl-phosphate reductase: argC (BS1330_I0784).
  L-Ornithine <=> Putrescine. L-Ornithine <=> Putrescine + CO2 (R00670, EC 4.1.1.17). Catalysed by ornithine decarboxylase: BS1330_II0099.
  L-Ornithine <=> L-Proline. L-Ornithine <=> L-Proline + Ammonia (R00671, EC 4.3.1.12). Catalysed by ornithine cyclodeaminase: arcB (BS1330_II0891).
  sn-Glycerol 3-phosphate <=> Glycerone phosphate. sn-Glycerol 3-phosphate + NAD+ <=> Glycerone phosphate + NADH + H+ (R00842, EC 1.1.1.94). Catalysed by glycerol-3-phosphate dehydrogenase (NAD(P)+): gpsA (BS1330_I1883).
  sn-Glycerol 3-phosphate <=> Glycerone phosphate. sn-Glycerol 3-phosphate + NADP+ <=> Glycerone phosphate + NADPH + H+ (R00844, EC 1.1.1.94). Catalysed by glycerol-3-phosphate dehydrogenase (NAD(P)+): gpsA.
  sn-Glycerol 3-phosphate <=> Glycerone phosphate. sn-Glycerol 3-phosphate + FAD <=> Glycerone phosphate + FADH2 (R00848, EC 1.1.5.3). Catalysed by glycerol-3-phosphate dehydrogenase: glpD (BS1330_I0200).
  sn-Glycerol 3-phosphate <=> 1-Acyl-sn-glycerol 3-phosphate. Acyl phosphate + sn-Glycerol 3-phosphate <=> 1-Acyl-sn-glycerol 3-phosphate + Orthophosphate (R12241, EC 2.3.1.275). Catalysed by acyl phosphate:glycerol-3-phosphate acyltransferase: BS1330_II0596.
  D-Ribulose 5-phosphate <=> D-Xylulose 5-phosphate (R01529, EC 5.1.3.1). Catalysed by ribulose-phosphate 3-epimerase: rpe (BS1330_I0846).
  2-Polyprenyl-6-methoxyphenol <=> 2-Polyprenyl-6-methoxy-1,4-benzoquinone. 2-Polyprenyl-6-methoxyphenol + Oxygen <=> 2-Polyprenyl-6-methoxy-1,4-benzoquinone + H2O (R08773, EC 1.14.13.-). Catalysed by 2-octaprenyl-6-methoxyphenol hydroxylase: BS1330_I1893, ubiH.
  2-Polyprenyl-6-methoxy-1,4-benzoquinone <=> 2-Polyprenyl-3-methyl-6-methoxy-1,4-benzoquinone. 2-Polyprenyl-6-methoxy-1,4-benzoquinone + S-Adenosyl-L-methionine <=> 2-Polyprenyl-3-methyl-6-methoxy-1,4-benzoquinone + S-Adenosyl-L-homocysteine (R08774). Catalysed by demethylmenaquinone methyltransferase / 2-methoxy-6-polyprenyl-1,4-benzoquinol methylase: ubiE.
  D-Fructose 1,6-bisphosphate <=> Glycerone phosphate + D-Glyceraldehyde 3-phosphate (R01068, EC 4.1.2.13). Catalysed by fructose-bisphosphate aldolase, class II: fbaA (BS1330_II0864).
  D-Glyceraldehyde 3-phosphate <=> Glycerone phosphate (R01015, EC 5.3.1.1). Catalysed by triosephosphate isomerase (TIM): tpiA (BS1330_I1134).
  D-Glyceraldehyde 3-phosphate <=> 3-Phospho-D-glyceroyl phosphate. D-Glyceraldehyde 3-phosphate + Orthophosphate + NAD+ <=> 3-Phospho-D-glyceroyl phosphate + NADH + H+ (R01061, EC 1.2.1.12). Catalysed by glyceraldehyde 3-phosphate dehydrogenase (phosphorylating): gap (BS1330_I1722).
  D-Glyceraldehyde 3-phosphate + D-Fructose 6-phosphate <=> D-Erythrose 4-phosphate + D-Xylulose 5-phosphate. D-Fructose 6-phosphate + D-Glyceraldehyde 3-phosphate <=> D-Erythrose 4-phosphate + D-Xylulose 5-phosphate (R01067, EC 2.2.1.1). Catalysed by transketolase: tkt (BS1330_I1721).
  D-Glyceraldehyde 3-phosphate + Sedoheptulose 7-phosphate <=> D-Xylulose 5-phosphate + D-Ribose 5-phosphate. Sedoheptulose 7-phosphate + D-Glyceraldehyde 3-phosphate <=> D-Ribose 5-phosphate + D-Xylulose 5-phosphate (R01641, EC 2.2.1.1). Catalysed by transketolase: tkt.
  D-Ribose 5-phosphate <=> 5-Phospho-alpha-D-ribose 1-diphosphate. ATP + D-Ribose 5-phosphate <=> AMP + 5-Phospho-alpha-D-ribose 1-diphosphate (R01049, EC 2.7.6.1). Catalysed by ribose-phosphate pyrophosphokinase: prsA (BS1330_I1527).
  D-Ribose 5-phosphate <=> D-Ribulose 5-phosphate (R01056, EC 5.3.1.6). Catalysed by ribose 5-phosphate isomerase A: rpiA (BS1330_I1006).
  D-Glyceraldehyde 3-phosphate + Sedoheptulose 7-phosphate <=> D-Erythrose 4-phosphate + D-Fructose 6-phosphate. Sedoheptulose 7-phosphate + D-Glyceraldehyde 3-phosphate <=> D-Erythrose 4-phosphate + D-Fructose 6-phosphate (R08575, EC 2.2.1.2). Catalysed by transaldolase: BS1330_I1799.
  D-Fructose 6-phosphate <=> D-Fructose 1,6-bisphosphate. D-Fructose 1,6-bisphosphate + H2O <=> D-Fructose 6-phosphate + Orthophosphate (R00762, EC 3.1.3.11). Catalysed by fructose-1,6-bisphosphatase I: fbp (BS1330_II0865); fructose-1,6-bisphosphatase II / sedoheptulose-1,7-bisphosphatase: glpX (BS1330_I1269).
  2-Oxoadipate <=> Glutaryl-CoA. 2-Oxoadipate + CoA + NAD+ <=> Glutaryl-CoA + CO2 + NADH + H+ (R01933, EC 1.2.1.-). Catalysed by dihydrolipoyl dehydrogenase: lpdA-1, lpdA-2, lpdA-3; 2-oxoglutarate dehydrogenase E2 component (dihydrolipoamide succinyltransferase): sucB.
  Glutaryl-CoA <=> Crotonoyl-CoA. Glutaryl-CoA + Electron-transferring flavoprotein <=> Crotonoyl-CoA + Reduced electron-transferring flavoprotein + CO2 (R02488, EC 1.3.8.6). Catalysed by glutaryl-CoA dehydrogenase: BS1330_I1081.
  Indole <=> L-Tryptophan. L-Serine + Indole <=> L-Tryptophan + H2O (R00674, EC 4.2.1.20). Catalysed by tryptophan synthase alpha chain: trpA; tryptophan synthase beta chain: trpB.
  L-Arginine <=> Urea + L-Ornithine. L-Arginine + H2O <=> L-Ornithine + Urea (R00551, EC 3.5.3.1). Catalysed by arginase: rocF (BS1330_II0892).
  Agmatine <=> Putrescine. Agmatine + H2O <=> Putrescine + Urea (R01157, EC 3.5.3.11). Catalysed by agmatinase: BS1330_I0785, BS1330_I1951.
  Propanoyl-CoA <=> (S)-Methylmalonyl-CoA. ATP + Propanoyl-CoA + HCO3- <=> ADP + Orthophosphate + (S)-Methylmalonyl-CoA (R01859, EC 6.4.1.3). Catalysed by propionyl-CoA carboxylase alpha subunit: pccA (BS1330_I1185).
  Prephenate <=> 3-(4-Hydroxyphenyl)pyruvate. Prephenate + NAD+ <=> 3-(4-Hydroxyphenyl)pyruvate + CO2 + NADH + H+ (R01728, EC 1.3.1.12). Catalysed by cyclohexadieny/prephenate dehydrogenase: tyrC.
  Isocitrate <=> Oxalosuccinate. Isocitrate + NADP+ <=> Oxalosuccinate + NADPH + H+ (R01899, EC 1.1.1.42). Catalysed by isocitrate dehydrogenase: BS1330_I1195.
  Oxalosuccinate <=> 2-Oxoglutarate. Oxalosuccinate <=> 2-Oxoglutarate + CO2 (R00268, EC 1.1.1.42). Catalysed by isocitrate dehydrogenase: BS1330_I1195.
  (S)-Malate <=> Fumarate. (S)-Malate <=> Fumarate + H2O (R01082, EC 4.2.1.2). Catalysed by fumarate hydratase, class I: fumB (BS1330_I0957); fumarate hydratase, class II: fumC (BS1330_II0189).
  D-Glucose 1-phosphate <=> alpha-D-Glucose 6-phosphate (R00959, EC 5.4.2.2). Catalysed by phosphoglucomutase: pgm (BS1330_I0058).
  alpha-D-Glucose 6-phosphate <=> beta-D-Glucose 6-phosphate (R02739, EC 5.3.1.9). Catalysed by glucose-6-phosphate isomerase: pgi (BS1330_I0286).
  beta-D-Glucose 6-phosphate <=> D-Glucono-1,5-lactone 6-phosphate. beta-D-Glucose 6-phosphate + NADP+ <=> D-Glucono-1,5-lactone 6-phosphate + NADPH + H+ (R02736, EC 1.1.1.363, 1.1.1.49). Catalysed by glucose-6-phosphate 1-dehydrogenase: zwf (BS1330_II0771).
  D-Glucono-1,5-lactone 6-phosphate <=> 6-Phospho-D-gluconate. D-Glucono-1,5-lactone 6-phosphate + H2O <=> 6-Phospho-D-gluconate (R02035, EC 3.1.1.31). Catalysed by 6-phosphogluconolactonase: pgl (BS1330_II0772).
  6-Phospho-D-gluconate <=> D-Ribulose 5-phosphate. 6-Phospho-D-gluconate + NADP+ <=> D-Ribulose 5-phosphate + CO2 + NADPH + H+ (R01528, EC 1.1.1.44). Catalysed by 6-phosphogluconate dehydrogenase: gnd (BS1330_II0110).
  6-Phospho-D-gluconate <=> D-Ribulose 5-phosphate. 6-Phospho-D-gluconate + NAD+ <=> D-Ribulose 5-phosphate + CO2 + NADH + H+ (R10221, EC 1.1.1.343). Catalysed by 6-phosphogluconate dehydrogenase: gnd.
  beta-D-Glucose 6-phosphate <=> D-Glucono-1,5-lactone 6-phosphate. beta-D-Glucose 6-phosphate + NAD+ <=> D-Glucono-1,5-lactone 6-phosphate + NADH + H+ (R10907, EC 1.1.1.363). Catalysed by glucose-6-phosphate 1-dehydrogenase: zwf.
  alpha-D-Glucose 6-phosphate <=> beta-D-Fructose 6-phosphate (R02740, EC 5.3.1.9). Catalysed by glucose-6-phosphate isomerase: pgi.
  alpha-D-Glucose 6-phosphate <=> D-Fructose 6-phosphate (R13199, EC 5.3.1.9). Catalysed by glucose-6-phosphate isomerase: pgi.
  D-Glucose 1-phosphate <=> D-Glucose 6-phosphate (R08639, EC 5.4.2.2). Catalysed by phosphoglucomutase: pgm.
  D-Glucose 6-phosphate <=> D-Glucose. ATP + D-Glucose <=> ADP + D-Glucose 6-phosphate (R00299, EC 2.7.1.2). Catalysed by glucokinase: glk (BS1330_II1041).
  D-Glucose 6-phosphate <=> D-Fructose 6-phosphate (R00771, EC 5.3.1.9). Catalysed by glucose-6-phosphate isomerase: pgi.
  1D-myo-Inositol 3-phosphate <=> myo-Inositol. 1D-myo-Inositol 3-phosphate + H2O <=> myo-Inositol + Orthophosphate (R01187, EC 3.1.3.25). Catalysed by myo-inositol-1(or 4)-monophosphatase: BS1330_I1705, BS1330_II0209, BS1330_II0710.
  myo-Inositol <=> 2,4,6/3,5-Pentahydroxycyclohexanone. myo-Inositol + NAD+ <=> 2,4,6/3,5-Pentahydroxycyclohexanone + NADH + H+ (R01183, EC 1.1.1.18). Catalysed by myo-inositol 2-dehydrogenase / D-chiro-inositol 1-dehydrogenase: idhA (BS1330_II0704).
  L-Homoserine <=> O-Succinyl-L-homoserine. Succinyl-CoA + L-Homoserine <=> CoA + O-Succinyl-L-homoserine (R01777, EC 2.3.1.46). Catalysed by homoserine O-succinyltransferase/O-acetyltransferase: metA (BS1330_II0482).
  Succinate <=> Succinyl-CoA. ATP + Succinate + CoA <=> ADP + Orthophosphate + Succinyl-CoA (R00405, EC 6.2.1.5). Catalysed by succinyl-CoA synthetase alpha subunit: sucD (BS1330_I1919); succinyl-CoA synthetase beta subunit: sucC (BS1330_I1920).
  Succinate <=> Fumarate. Quinone + Succinate <=> Hydroquinone + Fumarate (R02164, EC 1.3.5.1). Catalysed by succinate dehydrogenase flavoprotein subunit: sdhA (BS1330_I1896); succinate dehydrogenase iron-sulfur subunit: sdhB (BS1330_I1895); succinate dehydrogenase cytochrome b subunit: sdhC (BS1330_I1898); succinate dehydrogenase membrane anchor subunit: BS1330_I1897.
  Succinate <=> Succinyl-CoA. Succinyl-CoA + Acetate <=> Acetyl-CoA + Succinate (R10343, EC 2.8.3.18). Catalysed by succinyl-CoA:acetate CoA-transferase: BS1330_I1054.
  L-Threonine <=> Glycine. L-Threonine <=> Glycine + Acetaldehyde (R00751, EC 4.1.2.48). Catalysed by threonine aldolase: BS1330_II0052.
  L-Threonine <=> 2-Oxobutanoate. L-Threonine <=> 2-Oxobutanoate + Ammonia (R00996, EC 4.3.1.19). Catalysed by threonine dehydratase: BS1330_I1047.
  Penicillin <=> 6-Aminopenicillanate. Penicillin + H2O <=> Carboxylate + 6-Aminopenicillanate (R02170, EC 3.5.1.11). Catalysed by penicillin G amidase: BS1330_II1081.
  Fe-coproporphyrin III <=> Coproporphyrin III. Fe-coproporphyrin III + 2 H+ <=> Coproporphyrin III + Fe2+ (R11329, EC 4.99.1.9). Catalysed by protoporphyrin/coproporphyrin ferrochelatase: hemH.
  Aminofructose 6-phosphate <=> Iminoerythrose 4-phosphate. Aminofructose 6-phosphate + D-Ribose 5-phosphate <=> Iminoerythrose 4-phosphate + Sedoheptulose 7-phosphate (R06590, EC 2.2.1.1). Catalysed by transketolase: tkt.
  AMP <=> ADP. ATP + AMP <=> 2 ADP (R00127, EC 2.7.4.3). Catalysed by adenylate kinase: BS1330_I0720, adk (BS1330_I1208).
  IMP <=> 1-(5'-Phosphoribosyl)-5-formamido-4-imidazolecarboxamide. IMP + H2O <=> 1-(5'-Phosphoribosyl)-5-formamido-4-imidazolecarboxamide (R01127, EC 3.5.4.10). Catalysed by phosphoribosylaminoimidazolecarboxamide formyltransferase / IMP cyclohydrolase: purH (BS1330_I1810).
  IMP <=> Xanthosine 5'-phosphate. IMP + NAD+ + H2O <=> Xanthosine 5'-phosphate + NADH + H+ (R01130, EC 1.1.1.205). Catalysed by IMP dehydrogenase: guaB (BS1330_II0349).
  Xanthosine 5'-phosphate <=> Xanthine. Xanthosine 5'-phosphate + Diphosphate <=> Xanthine + 5-Phospho-alpha-D-ribose 1-diphosphate (R02142, EC 2.4.2.22, 2.4.2.8). Catalysed by hypoxanthine phosphoribosyltransferase: hpt (BS1330_I1979); xanthine phosphoribosyltransferase: BS1330_I1042.
  Xanthosine 5'-phosphate <=> Xanthosine. Xanthosine 5'-phosphate + H2O <=> Xanthosine + Orthophosphate (R02719, EC 3.1.3.5). Catalysed by 5'/3'-nucleotidase: surE (BS1330_I0882).
  L-Asparagine <=> L-Aspartate. L-Asparagine + H2O <=> L-Aspartate + Ammonia (R00485, EC 3.5.1.1). Catalysed by L-asparaginase: BS1330_I1954, BS1330_I1956.
  Sulfate <=> Adenylyl sulfate. ATP + Sulfate <=> Diphosphate + Adenylyl sulfate (R00529, EC 2.7.7.4). Catalysed by bifunctional enzyme CysN/CysC: cysNC (BS1330_I0194); sulfate adenylyltransferase subunit 2: cysD (BS1330_I0193).
  Ethanol <=> Acetaldehyde. Ethanol + NAD+ <=> Acetaldehyde + NADH + H+ (R00754, EC 1.1.1.1). Catalysed by alcohol dehydrogenase: BS1330_I0848, BS1330_II0727; alcohol dehydrogenase, propanol-preferring: BS1330_I0203, BS1330_I1057.
  5-Phosphoribosylamine <=> 5-Phospho-alpha-D-ribose 1-diphosphate. 5-Phosphoribosylamine + Diphosphate + L-Glutamate <=> L-Glutamine + 5-Phospho-alpha-D-ribose 1-diphosphate + H2O (R01072, EC 2.4.2.14). Catalysed by amidophosphoribosyltransferase: purF (BS1330_I0447).
  Butanoyl-CoA <=> Crotonoyl-CoA. Butanoyl-CoA + FAD <=> FADH2 + Crotonoyl-CoA (R01175, EC 1.3.8.1, 1.3.8.7). Catalysed by butyryl-CoA dehydrogenase: BS1330_II0444; acyl-CoA dehydrogenase: BS1330_II0792.
  alpha-D-Glucose <=> beta-D-Glucose (R01602, EC 5.1.3.3). Catalysed by aldose 1-epimerase: galM (BS1330_I0853).
  beta-D-Glucose <=> beta-D-Glucose 6-phosphate. ATP + beta-D-Glucose <=> ADP + beta-D-Glucose 6-phosphate (R01600, EC 2.7.1.2). Catalysed by glucokinase: glk.
  Apo-[acyl-carrier protein] <=> Acyl-carrier protein. CoA + Apo-[acyl-carrier protein] <=> Adenosine 3',5'-bisphosphate + Acyl-carrier protein (R01625, EC 2.7.8.7). Catalysed by holo-[acyl-carrier protein] synthase: acpS (BS1330_I0655); enterobactin synthetase component D / holo-[acyl-carrier protein] synthase: BS1330_II0012.
  alpha-D-Glucose <=> alpha-D-Glucose 6-phosphate. ATP + alpha-D-Glucose <=> ADP + alpha-D-Glucose 6-phosphate (R01786, EC 2.7.1.2). Catalysed by glucokinase: glk.
  (S)-3-Hydroxybutanoyl-CoA <=> Acetoacetyl-CoA. (S)-3-Hydroxybutanoyl-CoA + NAD+ <=> Acetoacetyl-CoA + NADH + H+ (R01975, EC 1.1.1.35). Catalysed by 3-hydroxyacyl-CoA dehydrogenase / enoyl-CoA hydratase / 3-hydroxybutyryl-CoA epimerase: fadB (BS1330_II0786).
  N-Acetylornithine <=> N-Acetyl-L-glutamate 5-semialdehyde. N-Acetylornithine + 2-Oxoglutarate <=> N-Acetyl-L-glutamate 5-semialdehyde + L-Glutamate (R02283, EC 2.6.1.11). Catalysed by acetylornithine/N-succinyldiaminopimelate aminotransferase: argD (BS1330_I0302).
  (S)-3-Hydroxybutanoyl-CoA <=> Crotonoyl-CoA. (S)-3-Hydroxybutanoyl-CoA <=> Crotonoyl-CoA + H2O (R03026, EC 4.2.1.150, 4.2.1.17). Catalysed by enoyl-CoA hydratase: BS1330_I2178, BS1330_II0219, BS1330_II1079; short-chain-enoyl-CoA hydratase: BS1330_I2040; 3-hydroxyacyl-CoA dehydrogenase / enoyl-CoA hydratase / 3-hydroxybutyryl-CoA epimerase: fadB.
  (S)-2-Methylbutanoyl-CoA <=> 2-Methylbut-2-enoyl-CoA. (S)-2-Methylbutanoyl-CoA + Acceptor <=> 2-Methylbut-2-enoyl-CoA + Reduced acceptor (R03172, EC 1.3.8.1, 1.3.8.7). Catalysed by butyryl-CoA dehydrogenase: BS1330_II0444; acyl-CoA dehydrogenase: BS1330_II0792.
  Links (S)-2-Methylbutanoyl-CoA and CoA. (S)-2-Methylbutanoyl-CoA + Enzyme N6-(dihydrolipoyl)lysine <=> CoA + [Dihydrolipoyllysine-residue (2-methylpropanoyl)transferase] S-(2-methylbutanoyl)dihydrolipoyllysine (R03174, EC 2.3.1.168). Catalysed by 2-oxoisovalerate dehydrogenase E2 component (dihydrolipoyl transacylase): BS1330_II0521.
  5-Phosphoribosylamine <=> 5'-Phosphoribosylglycinamide. ATP + 5-Phosphoribosylamine + Glycine <=> ADP + Orthophosphate + 5'-Phosphoribosylglycinamide (R04144, EC 6.3.4.13). Catalysed by phosphoribosylamine---glycine ligase: purD (BS1330_I0415).
  5'-Phosphoribosylglycinamide <=> 5'-Phosphoribosyl-N-formylglycinamide. 10-Formyltetrahydrofolate + 5'-Phosphoribosylglycinamide <=> Tetrahydrofolate + 5'-Phosphoribosyl-N-formylglycinamide (R04325, EC 2.1.2.2). Catalysed by phosphoribosylglycinamide formyltransferase 1: purN (BS1330_I0705).
  5'-Phosphoribosyl-N-formylglycinamide <=> 2-(Formamido)-N1-(5'-phosphoribosyl)acetamidine. ATP + 5'-Phosphoribosyl-N-formylglycinamide + L-Glutamine + H2O <=> ADP + Orthophosphate + 2-(Formamido)-N1-(5'-phosphoribosyl)acetamidine + L-Glutamate (R04463, EC 6.3.5.3). Catalysed by phosphoribosylformylglycinamidine synthase subunit PurS: BS1330_I0837; phosphoribosylformylglycinamidine synthase subunit PurQ / glutaminase: purQ; phosphoribosylformylglycinamidine synthase subunit PurL: purL (BS1330_I0833).
  2-(Formamido)-N1-(5'-phosphoribosyl)acetamidine <=> Aminoimidazole ribotide. ATP + 2-(Formamido)-N1-(5'-phosphoribosyl)acetamidine <=> ADP + Orthophosphate + Aminoimidazole ribotide (R04208, EC 6.3.3.1). Catalysed by phosphoribosylformylglycinamidine cyclo-ligase: purM (BS1330_I0706).
  Aminoimidazole ribotide <=> 5-Carboxyamino-1-(5-phospho-D-ribosyl)imidazole. ATP + Aminoimidazole ribotide + HCO3- <=> ADP + Orthophosphate + 5-Carboxyamino-1-(5-phospho-D-ribosyl)imidazole (R07404, EC 6.3.4.18). Catalysed by 5-(carboxyamino)imidazole ribonucleotide synthase: purK (BS1330_I1739).
  5-Carboxyamino-1-(5-phospho-D-ribosyl)imidazole <=> 1-(5-Phospho-D-ribosyl)-5-amino-4-imidazolecarboxylate (R07405, EC 5.4.99.18). Catalysed by 5-(carboxyamino)imidazole ribonucleotide mutase: purE (BS1330_I1738).
  1-(5-Phospho-D-ribosyl)-5-amino-4-imidazolecarboxylate <=> 1-(5'-Phosphoribosyl)-5-amino-4-(N-succinocarboxamide)-imidazole. ATP + 1-(5-Phospho-D-ribosyl)-5-amino-4-imidazolecarboxylate + L-Aspartate <=> ADP + Orthophosphate + 1-(5'-Phosphoribosyl)-5-amino-4-(N-succinocarboxamide)-imidazole (R04591, EC 6.3.2.6). Catalysed by phosphoribosylaminoimidazole-succinocarboxamide synthase: purC (BS1330_I0838).
  1-(5'-Phosphoribosyl)-5-amino-4-(N-succinocarboxamide)-imidazole <=> 1-(5'-Phosphoribosyl)-5-amino-4-imidazolecarboxamide. 1-(5'-Phosphoribosyl)-5-amino-4-(N-succinocarboxamide)-imidazole <=> Fumarate + 1-(5'-Phosphoribosyl)-5-amino-4-imidazolecarboxamide (R04559, EC 4.3.2.2). Catalysed by adenylosuccinate lyase: purB (BS1330_I0845).
  1-(5'-Phosphoribosyl)-5-amino-4-imidazolecarboxamide <=> 1-(5'-Phosphoribosyl)-5-formamido-4-imidazolecarboxamide. 10-Formyltetrahydrofolate + 1-(5'-Phosphoribosyl)-5-amino-4-imidazolecarboxamide <=> Tetrahydrofolate + 1-(5'-Phosphoribosyl)-5-formamido-4-imidazolecarboxamide (R04560, EC 2.1.2.3). Catalysed by phosphoribosylaminoimidazolecarboxamide formyltransferase / IMP cyclohydrolase: purH.
  (2S,3S)-3-Hydroxy-2-methylbutanoyl-CoA <=> 2-Methylacetoacetyl-CoA. (2S,3S)-3-Hydroxy-2-methylbutanoyl-CoA + NAD+ <=> 2-Methylacetoacetyl-CoA + NADH + H+ (R04203, EC 1.1.1.35). Catalysed by 3-hydroxyacyl-CoA dehydrogenase / enoyl-CoA hydratase / 3-hydroxybutyryl-CoA epimerase: fadB.
  (2S,3S)-3-Hydroxy-2-methylbutanoyl-CoA <=> 2-Methylbut-2-enoyl-CoA. (2S,3S)-3-Hydroxy-2-methylbutanoyl-CoA <=> 2-Methylbut-2-enoyl-CoA + H2O (R04204, EC 4.2.1.17). Catalysed by enoyl-CoA hydratase: BS1330_I2178, BS1330_II0219, BS1330_II1079; 3-hydroxyacyl-CoA dehydrogenase / enoyl-CoA hydratase / 3-hydroxybutyryl-CoA epimerase: fadB.
  2-Octaprenyl-6-methoxy-1,4-benzoquinone <=> 2-Octaprenyl-3-methyl-6-methoxy-1,4-benzoquinone. 2-Octaprenyl-6-methoxy-1,4-benzoquinone + S-Adenosyl-L-methionine <=> 2-Octaprenyl-3-methyl-6-methoxy-1,4-benzoquinone + S-Adenosyl-L-homocysteine (R04990). Catalysed by demethylmenaquinone methyltransferase / 2-methoxy-6-polyprenyl-1,4-benzoquinol methylase: ubiE.
  2-Octaprenyl-3-methyl-5-hydroxy-6-methoxy-1,4-benzoquinone <=> Ubiquinone-8. 2-Octaprenyl-3-methyl-5-hydroxy-6-methoxy-1,4-benzoquinone + S-Adenosyl-L-methionine <=> Ubiquinone-8 + S-Adenosyl-L-homocysteine (R05614, EC 2.1.1.64). Catalysed by 2-polyprenyl-6-hydroxyphenyl methylase / 3-demethylubiquinone-9 3-methyltransferase: ubiG.
  UDP-glucose <=> D-Glucose 1-phosphate. UTP + D-Glucose 1-phosphate <=> Diphosphate + UDP-glucose (R00289, EC 2.7.7.9). Catalysed by UTP--glucose-1-phosphate uridylyltransferase: galU (BS1330_II0071).
  D-Fructose <=> D-Fructose 6-phosphate. ATP + D-Fructose <=> ADP + D-Fructose 6-phosphate (R00760, EC 2.7.1.4). Catalysed by fructokinase: cscK (BS1330_I0115).
  (S)-3-Methyl-2-oxopentanoic acid + Enzyme N6-(lipoyl)lysine <=> [Dihydrolipoyllysine-residue (2-methylpropanoyl)transferase] S-(2-methylbutanoyl)dihydrolipoyllysine + CO2 (R04225, EC 1.2.4.4). Catalysed by 2-oxoisovalerate dehydrogenase E1 component subunit alpha: BS1330_II0519; 2-oxoisovalerate dehydrogenase E1 component subunit beta: BS1330_II0520; 2-oxoisovalerate dehydrogenase E1 component: BS1330_II0032.
  Prephytoene diphosphate <=> all-trans-Phytoene + Diphosphate (R07270, EC 2.5.1.32). Catalysed by 15-cis-phytoene synthase: BS1330_I0889.
  Enzyme N6-(dihydrolipoyl)lysine + NAD+ <=> Enzyme N6-(lipoyl)lysine + NADH + H+ (R07618, EC 1.8.1.4). Catalysed by dihydrolipoyl dehydrogenase: lpdA-1, lpdA-2, lpdA-3.

Other genes on the map
  ppdK (BS1330_I0501): pyruvate phosphate dikinase [K01006; EC 2.7.9.1]
  plsX (BS1330_I0772): putative glycerol-3-phosphate acyltransferase PlsX [K03621; EC 2.3.1.274]
  BS1330_II0288: hypothetical protein [K24843]

The pathway described above: Biosynthesis of secondary metabolites - Brucella suis 1330
KEGG pathway bsi01110

Modules complete in this genome
  Cysteine biosynthesis, serine => cysteine (M00021)
  Shikimate pathway, phosphoenolpyruvate + erythrose-4P => chorismate (M00022)
  Tryptophan biosynthesis, chorismate => tryptophan (M00023)
  Histidine biosynthesis, PRPP => histidine (M00026)
  Glyoxylate cycle (M00012)
  Threonine biosynthesis, aspartate => homoserine => threonine (M00018)
  Leucine biosynthesis, 2-oxoisovalerate => 2-oxoisocaproate (M00432)

Related pathways
  Glycolysis / Gluconeogenesis; Citrate cycle (TCA cycle); Pentose phosphate pathway; Ascorbate and aldarate metabolism; Ubiquinone and other terpenoid-quinone biosynthesis; Arginine biosynthesis; Purine metabolism; Alanine, aspartate and glutamate metabolism; Glycine, serine and threonine metabolism; Monobactam biosynthesis; Cysteine and methionine metabolism; Valine, leucine and isoleucine degradation; Valine, leucine and isoleucine biosynthesis; Lysine biosynthesis; Carbapenem biosynthesis; Histidine metabolism; Tryptophan metabolism; Phenylalanine, tyrosine and tryptophan biosynthesis; Novobiocin biosynthesis; Phosphonate and phosphinate metabolism; Cyanoamino acid metabolism; Starch and sucrose metabolism; Streptomycin biosynthesis; Polyketide sugar unit biosynthesis; Glycerophospholipid metabolism; Glyoxylate and dicarboxylate metabolism; Butanoate metabolism; Riboflavin metabolism; Pantothenate and CoA biosynthesis; Porphyrin metabolism; Terpenoid backbone biosynthesis; Carotenoid biosynthesis; Biosynthesis of various plant secondary metabolites; Biosynthesis of siderophore group nonribosomal peptides
